Glycine, serine and threonine metabolism in Chlamydia trachomatis L2/434/Bu
Subsystem of KBase model GCF_000068585.1, a genome-scale metabolic model of Chlamydia trachomatis L2/434/Bu. It holds 7 reactions and 5 genes.
The model file names no subsystems; reactions are grouped by the subsystem or pathway that their identifiers have in BiGG, VMH, KEGG or MetaCyc, so a group may be only a fragment of its pathway.

1. ATP:L-aspartate 4-phosphotransferase (rxn00337_c0), EC 2.7.2.4
   ATP + L-Aspartate <=> ADP + 4-Phospho-L-aspartate  (cytosol)
   Genes: CTL0616

2. L-Aspartate-4-semialdehyde:NADP+ oxidoreductase (phosphorylating) (rxn01643_c0), EC 1.2.1.11
   NADPH + H+ + 4-Phospho-L-aspartate => NADP + Phosphate + L-Aspartate4-semialdehyde  (cytosol)
   Genes: CTL0617

3. L-Homoserine:NAD+ oxidoreductase (rxn01301_c0), EC 1.1.1.3
   NADH + H+ + L-Aspartate4-semialdehyde => NAD + L-Homoserine  (cytosol)

4. 5,10-Methylenetetrahydrofolate:glycine hydroxymethyltransferase (rxn00692_c0), EC 2.1.2.1
   H2O + Glycine + 5-10-Methylenetetrahydrofolate <=> L-Serine + Tetrahydrofolate  (cytosol)
   Genes: CTL0691

5. L-serine hydro-lyase [adding 1-C-(indol-3-yl)glycerol 3-phosphate; L-tryptophan and glyceraldehyde-3-phosphate-forming] (rxn01964_c0), EC 4.2.1.20
   L-Serine + Indoleglycerol phosphate => H2O + L-Tryptophan + Glyceraldehyde3-phosphate  (cytosol)
   Genes: CTL0424 and CTL0423

6. L-threonine ammonia-lyase (2-oxobutanoate-forming) (rxn00737_c0), EC 4.3.1.19
   L-Threonine => NH3 + 2-Oxobutyrate  (cytosol)

7. L-serine ammonia-lyase (rxn00165_c0), EC 4.2.1.13, 4.3.1.17, 4.3.1.19
   NH3 + Pyruvate => L-Serine  (cytosol)

Genes: CTL0616, CTL0691, CTL0617, CTL0424, CTL0423